2702.330 (emmamglass/Gardnerella_Pangenome): Amino sugar and nucleotide sugar metabolism
Organism: Gardnerella vaginalis
13 reactions and 13 genes.
The model file names no subsystems; reactions are grouped by the subsystem or pathway that their identifiers have in BiGG, VMH, KEGG or MetaCyc, so a group may be only a fragment of its pathway.
The model names genes by KEGG entries, such as gvh:HMPREF9231_0061. These are probably homologs, not this organism's own genes.

1. N-Acetyl-D-glucosamine-6-phosphate amidohydrolase (rxn01484_c), EC 3.5.1.25
   N-Acetyl-D-glucosamine 6-phosphate + H2O ⇌ Acetate + D-Glucosamine phosphate  (cytosol)
   Genes: gvh:HMPREF9231_0061

2. Phosphoglucosamine Mutase (rxn32450_c), EC 5.4.2.10
   D-Glucosamine phosphate ⇌ D-Glucosamine1-phosphate  (cytosol)
   Genes: gvh:HMPREF9231_1123

3. Glucosamine-1-Phosphate N-Acetyltransferase (rxn30020_c), EC 2.3.1.157
   Acetyl-CoA + D-Glucosamine1-phosphate → CoA + H+ + N-Acetyl-D-glucosamine1-phosphate  (cytosol)
   Genes: gvh:HMPREF9231_0599

4. Udp-N-Acetylglucosamine Diphosphorylase (rxn30068_c), EC 2.7.7.23
   N-Acetyl-D-glucosamine1-phosphate + UTP ⇌ PPi + UDP-N-acetylglucosamine  (cytosol)
   Genes: gvh:HMPREF9231_0599

5. Phosphoenolpyruvate:Udp-N-Acetyl-D-Glucosamine 1-Carboxyvinyl-Transferase (rxn00461_c), EC 2.5.1.7
   UDP-N-acetylglucosamine + Phosphoenolpyruvate → UDP-N-acetylglucosamine enolpyruvate + Phosphate  (cytosol)
   Genes: gvh:HMPREF9231_1225

6. UDP-N-acetylmuramate:NADP+ oxidoreductase (rxn02285_c), EC 1.1.1.158, 1.3.1.98
   UDP-MurNAc + NADP ⇌ UDP-N-acetylglucosamine enolpyruvate + NADPH + H+  (cytosol)
   Genes: gvh:HMPREF9231_0227

7. UDP-N-acetylmuramate:NADP+ oxidoreductase (rxn02284_c), EC 1.1.1.158, 1.3.1.98
   UDP-MurNAc + NAD ⇌ NADH + H+ + UDP-N-acetylglucosamine enolpyruvate  (cytosol)
   Genes: gvh:HMPREF9231_0227

8. D-Glucosamine-6-Phosphate Aminohydrolase (Ketol Isomerizing) (rxn15061_c), EC 3.5.99.6
   H2O + D-Glucosamine phosphate ⇌ NH3 + 6-O-phosphonato-beta-D-fructofuranose  (cytosol)
   Genes: gvh:HMPREF9231_0060

9. chitobiose N-acetylglucosaminohydrolase (rxn15005_c), EC 3.2.1.52
   Chitobiose + H2O ⇌ 2 N-Acetyl-beta-D-glucosamine  (cytosol)
   Genes: acel:acsn021_26320 or vig:BKP57_05100 or gdj:Gdia_1396 or air:NCTC12972_01135

10. [1,4-(N-Acetyl-beta-D-glucosaminyl)]n glycanohydrolase (rxn06152_c), EC 3.2.1.14
   H2O ⇌ N-Acetyl-D-glucosaminide  (cytosol)
   Genes: roc:HF520_08005

11. [1,4-(N-Acetyl-beta-D-glucosaminyl)]n glycanohydrolase (rxn15160_c), EC 3.2.1.14
   H2O → N-Acetyl-beta-D-glucosamine  (cytosol)
   Genes: roc:HF520_08005

12. Udp-4-Deoxy-4-Formamido-L-Arabinose:Undecaprenyl-Phosphate 4-Deoxy-4-Formamido-L-Arabinosyltransferase (rxn07476_c), EC 2.4.2.-, 2.7.8.30
   UDP-L-Ara4FN + H+ + Undecaprenylphosphate ⇌ Undecaprenyl phosphate alpha-L-Ara4FN + UDP  (cytosol)
   Genes: pmai:CF386_10915

13. N-Acetyl-D-glucosamine 6-phosphate 2-epimerase (rxn01506_c), EC 5.1.3.9
   N-Acetyl-D-glucosamine 6-phosphate ⇌ N-Acetylmannosamine 6-phosphate  (cytosol)
   Genes: gvg:HMPREF0421_20175